One subsystem of Path2Models BMID000000141166, a genome-scale metabolic model of Helicobacter pylori (strain SJM180): 2 reactions and 2 genes.
The model assigns no subsystems; reactions are grouped by the KEGG pathway of their KEGG reaction, so a group may be only a fragment of its pathway. Arrows are two-way because the pipeline did not curate directions.

1. Phosphatidylcholine 2-acylhydrolase, EC 3.1.1.4
   arachidonate + 1-acylglycerophosphocholine <=> a 1,2-diacyl-sn-glycero-3-phosphocholine + H2O  (intracellular)
   Genes: HPSJM_02500

2. (5-Glutamyl)-peptide:amino-acid 5-glutamyltransferase, EC 2.3.2.2
   H(+) + an L-amino acid + leukotriene C4 <=> 5-L-glutamyl amino acid + leukotriene D4  (intracellular)
   Genes: HPSJM_05540

Subsystem: Arachidonic acid metabolism